Methylglyoxal Metabolism in Corynebacterium argentoratense DSM 44202
Subsystem of EMBL GEMs Corynebacterium argentoratense DSM 44202, a genome-scale metabolic model of Corynebacterium argentoratense DSM 44202. It holds 3 reactions and 4 genes.
The model file names no subsystems; reactions are grouped by the subsystem or pathway that their identifiers have in BiGG, VMH, KEGG or MetaCyc, so a group may be only a fragment of its pathway.

1. Hydroxyacylglutathione hydrolase, EC 3.1.2.6
   H2O + (R)-S-Lactoylglutathione => Reduced glutathione + H+ + D-Lactate  (cytosol)
   Genes: CARG_RS05220 [WP_020976361_1] or WP_081761701.1

2. Methylglyoxal synthase, EC 4.2.3.3
   Dihydroxyacetone phosphate => Methylglyoxal + Phosphate  (cytosol)
   Genes: none (spontaneous)

3. Aldose reductase (methylglyoxal), EC 1.1.1.-
   H+ + Methylglyoxal + NADPH => Acetol + NADP+  (cytosol)
   Genes: CARG_RS02315 [WP_020975779_1] or CARG_RS04745 [WP_020976267_1]